Anaplerotic Reactions in an organism or community that the file does not name
Subsystem of SRR9220488.asm1 (Gibbons-Lab/2021_microbiome_course_data), a genome-scale metabolic model of an organism or community that the file does not name. It holds 8 reactions and 12 genes.
The model file names no subsystems; reactions are grouped by the subsystem or pathway that their identifiers have in BiGG, VMH, KEGG or MetaCyc, so a group may be only a fragment of its pathway.

1. Isocitrate lyase (ICL), EC 4.1.3.1
   Isocitrate => Glyoxylate + Succinate  (cytosol)
   Genes: k141_409_130

2. Malate synthase (MALS), EC 2.3.3.9
   Acetyl-CoA + Glyoxylate + H2O => CoA + H+ + L-Malate  (cytosol)
   Genes: k141_378_289 or k141_409_131

3. Malic enzyme (NAD) (ME1), EC 1.1.1.38, 1.1.1.39
   L-Malate + NAD+ => CO2 + NADH + Pyruvate  (cytosol)
   Genes: k141_117_4 or k141_406_182

4. Malic enzyme (NADP) (ME2), EC 1.1.1.40
   L-Malate + NADP+ => CO2 + NADPH + Pyruvate  (cytosol)
   Genes: k141_117_4 or k141_406_182

5. Inorganic diphosphatase (PPA), EC 3.6.1.1
   H2O + Diphosphate => H+ + 2 Phosphate  (cytosol)
   Genes: k141_267_89 or k141_406_223 or k141_48_9 or k141_86_125 or k141_86_87

6. Inorganic triphosphatase (PPA2), EC 3.6.1.25
   H2O + Inorganic triphosphate => H+ + Phosphate + Diphosphate  (cytosol)
   Genes: k141_406_223 or k141_86_87

7. Phosphoenolpyruvate carboxylase (PPC), EC 4.1.1.31
   CO2 + H2O + Phosphoenolpyruvate => H+ + Oxaloacetate + Phosphate  (cytosol)
   Genes: k141_604_12

8. Phosphoenolpyruvate carboxykinase (PPCK), EC 4.1.1.49
   ATP + Oxaloacetate => ADP + CO2 + Phosphoenolpyruvate  (cytosol)
   Genes: k141_230_60